Phosphatidylcholine Biosynthesis PC(22:2(13Z,16Z)/22:2(13Z,16Z)) (SMP0087150, PW088169)

Organism: Rattus norvegicus
Category: Metabolite Pathway / Metabolic
Propagated by homology from PW015746

Steps:
1. PS(22:2(13Z,16Z)/22:2(13Z,16Z)) => Carbon dioxide + PE(22:2(13Z,16Z)/22:2(13Z,16Z)); catalysed by Phosphatidylserine decarboxylase proenzyme, mitochondrial (Pisd)
2. Transport: PE(22:2(13Z,16Z)/22:2(13Z,16Z)) [Endoplasmic Reticulum Membrane] => PE(22:2(13Z,16Z)/22:2(13Z,16Z)) [Mitochondrial membrane]
3. Transport: PE(22:2(13Z,16Z)/22:2(13Z,16Z)) [Mitochondrial Inner Membrane] => PE(22:2(13Z,16Z)/22:2(13Z,16Z)) [Mitochondrial membrane]
4. PE(22:2(13Z,16Z)/22:2(13Z,16Z)) + S-Adenosylmethionine => S-Adenosylhomocysteine + PE-NMe(22:2(13Z,16Z)/22:2(13Z,16Z)); catalysed by Phosphatidylethanolamine N-methyltransferase (Pemt)
5. PE-NMe(22:2(13Z,16Z)/22:2(13Z,16Z)) + S-Adenosylmethionine => PE-NMe2(22:2(13Z,16Z)/22:2(13Z,16Z)) + S-Adenosylhomocysteine; catalysed by Phosphatidylethanolamine N-methyltransferase (Pemt); EC 2.1.1.71
6. PE-NMe2(22:2(13Z,16Z)/22:2(13Z,16Z)) + S-Adenosylmethionine => S-Adenosylhomocysteine + PC(22:2(13Z,16Z)/22:2(13Z,16Z)); catalysed by Phosphatidylethanolamine N-methyltransferase (Pemt); EC 2.1.1.71
7. Transport: PC(22:2(13Z,16Z)/22:2(13Z,16Z)) [Endoplasmic Reticulum Membrane] => PC(22:2(13Z,16Z)/22:2(13Z,16Z)) [Mitochondrial membrane]
8. Ethanolamine + Adenosine triphosphate => Adenosine diphosphate + Hydrogen Ion + O-Phosphoethanolamine; catalysed by Choline/ethanolamine kinase (Chka); EC 2.7.1.82
9. Cytidine triphosphate + O-Phosphoethanolamine => CDP-Ethanolamine + Pyrophosphate; catalysed by Ethanolamine-phosphate cytidylyltransferase (Pcyt2); EC 2.7.7.14
10. CDP-Ethanolamine + DG(22:2(13Z,16Z)/22:2(13Z,16Z)/0:0) => Cytidine monophosphate + PE(22:2(13Z,16Z)/22:2(13Z,16Z)); catalysed by Cholinephosphotransferase 1 (Chpt1)
11. Choline + Adenosine triphosphate => Adenosine diphosphate + Phosphorylcholine; catalysed by Choline/ethanolamine kinase (Chka)
12. Cytidine triphosphate + Phosphorylcholine => CDP-Choline + Pyrophosphate; catalysed by Choline-phosphate cytidylyltransferase (Pcyt1a); EC 2.7.7.15
13. DG(22:2(13Z,16Z)/22:2(13Z,16Z)/0:0) + CDP-Choline => Cytidine monophosphate + PC(22:2(13Z,16Z)/22:2(13Z,16Z)) + Hydrogen Ion; catalysed by Cholinephosphotransferase 1 (Chpt1)

Proteins:
Phosphatidylethanolamine N-methyltransferase (Pemt, Q08388); Phosphatidylserine decarboxylase proenzyme, mitochondrial (Pisd, D3ZAW2); Choline-phosphate cytidylyltransferase A (Pcyt1a, P19836); Ethanolamine-phosphate cytidylyltransferase (Pcyt2, O88637); Choline kinase alpha (Chka, Q01134); Cholinephosphotransferase 1 (Chpt1, Q66H21)

Metabolites:
Adenosine diphosphate; Adenosine triphosphate; CDP-Choline; CDP-Ethanolamine; Carbon dioxide; Choline; Cytidine monophosphate; Cytidine triphosphate; DG(22:2(13Z,16Z)/22:2(13Z,16Z)/0:0); Ethanolamine; Hydrogen Ion; O-Phosphoethanolamine; PC(22:2(13Z,16Z)/22:2(13Z,16Z)); PE(22:2(13Z,16Z)/22:2(13Z,16Z)); PE-NMe(22:2(13Z,16Z)/22:2(13Z,16Z)); PE-NMe2(22:2(13Z,16Z)/22:2(13Z,16Z)); PS(22:2(13Z,16Z)/22:2(13Z,16Z)); Phosphorylcholine; Pyrophosphate; S-Adenosylhomocysteine; S-Adenosylmethionine

Description:
Phosphatidylcholines (PC) are a class of phospholipids that incorporate a phosphocholine headgroup into a diacylglycerol backbone. They are the most abundant phospholipid in eukaryotic cell membranes and has both structural and signalling roles. In eukaryotes, there exist two phosphatidylcholine biosynthesis pathways: the Kennedy pathway and the methylation pathway. The Kennedy pathway begins with the direct phosphorylation of free choline into phosphocholine followed by conversion into CDP-choline and subsequently phosphatidylcholine. It is the major synthesis route in animals. The methylation pathway involves the 3 successive methylations of phosphatidylethanolamine to form phosphatidylcholine. The first reaction of the Kennedy pathway involves the cytosol-localized enzyme choline/ethanolamine kinase catalyzing the conversion of choline into phosphocholine. Second, choline-phosphate cytidylyltransferase, localized to the endoplasmic reticulum membrane, catalyzes the conversion of phosphocholine to CDP-choline. Last, choline/ethanolaminephosphotransferase catalyzes phosphatidylcholine biosynthesis from CDP-choline. It requires either magnesium or manganese ions as cofactors. A parallel Kennedy pathway forms phosphatidylethanolamine from ethanolamine - the only difference being a different enzyme, ethanolamine-phosphate cytidylyltransferase, catalyzing the second step. Phosphatidylethanolamine is also synthesized from phosphatidylserine in the mitochondrial membrane by phosphatidylserine decarboxylase. Phosphatidylethanolamine funnels into the methylation pathway in which phosphatidylethanolamine N-methyltransferase (PEMT) then catalyzes three sequential N-methylation steps to convert phosphatidylethanolamine to phosphatidylcholine. PEMT uses S-adenosyl-L-methionine as a methyl donor.

References:
PMID 10493918, PMID 15489334, PMID 22673903, PMID 2166941, PMID 8381041